A KEGG organism pathway
Organism: Azospira restricta (Prokaryotes > Bacteria > Betaproteobacteria > Azospira) (part 3 of 7)
Derived from the reference map by orthology, which does not show that the pathway is active here.

[Reaction sequence 24]
(2) Xanthosine 5'-phosphate <=> GMP. ATP + Xanthosine 5'-phosphate + Ammonia <=> AMP + Diphosphate + GMP (R01230, EC 6.3.5.2). Catalysed by GMP synthase (glutamine-hydrolysing): guaA (IWH25_13440). Alternatively: ATP + Xanthosine 5'-phosphate + L-Glutamine + H2O <=> AMP + Diphosphate + GMP + L-Glutamate (R01231, EC 6.3.5.2). Catalysed by GMP synthase (glutamine-hydrolysing): guaA.
(3) GMP <=> GDP. ATP + GMP <=> ADP + GDP (R00332, EC 2.7.4.8). Catalysed by guanylate kinase: gmk (IWH25_04895).
(4) GDP <=> GTP. ATP + GDP <=> ADP + GTP (R00330, EC 2.7.4.6). Catalysed by nucleoside-diphosphate kinase: ndk.

[Reaction sequence 25]
(1) UMP <=> UDP. ATP + UMP <=> ADP + UDP (R00158, EC 2.7.4.22). Catalysed by uridylate kinase: IWH25_13125.
(2) UDP <=> UTP. ATP + UDP <=> ADP + UTP (R00156, EC 2.7.4.6). Catalysed by nucleoside-diphosphate kinase: ndk.
(3) UTP <=> CTP. ATP + UTP + Ammonia <=> ADP + Orthophosphate + CTP (R00571, EC 6.3.4.2). Catalysed by CTP synthase: IWH25_14435. Alternatively: ATP + UTP + L-Glutamine + H2O <=> ADP + Orthophosphate + CTP + L-Glutamate (R00573, EC 6.3.4.2). Catalysed by CTP synthase: IWH25_14435.
(4) CTP <=> CDP. ATP + CDP <=> ADP + CTP (R00570, EC 2.7.4.6). Catalysed by nucleoside-diphosphate kinase: ndk.

[Reaction sequence 26]
(1) Sedoheptulose 7-phosphate <=> D-glycero-beta-D-manno-Heptose 7-phosphate (R05645, EC 5.3.1.28). Catalysed by D-sedoheptulose 7-phosphate isomerase: IWH25_01525, IWH25_18750.
(2) D-glycero-beta-D-manno-Heptose 7-phosphate <=> D-glycero-beta-D-manno-Heptose 1,7-bisphosphate. ATP + D-glycero-beta-D-manno-Heptose 7-phosphate <=> ADP + D-glycero-beta-D-manno-Heptose 1,7-bisphosphate (R05646, EC 2.7.1.167). Catalysed by D-glycero-beta-D-manno-heptose-7-phosphate kinase: rfaE1 (IWH25_10055).
(3) D-glycero-beta-D-manno-Heptose 1,7-bisphosphate <=> D-glycero-beta-D-manno-Heptose 1-phosphate. D-glycero-beta-D-manno-Heptose 1,7-bisphosphate + H2O <=> D-glycero-beta-D-manno-Heptose 1-phosphate + Orthophosphate (R05647, EC 3.1.3.82). Catalysed by D-glycero-D-manno-heptose 1,7-bisphosphate phosphatase: gmhB (IWH25_00700), gmhB (IWH25_01545).
(4) D-glycero-beta-D-manno-Heptose 1-phosphate <=> ADP-D-glycero-beta-D-manno-heptose. ATP + D-glycero-beta-D-manno-Heptose 1-phosphate <=> Diphosphate + ADP-D-glycero-beta-D-manno-heptose (R05644, EC 2.7.7.70). Catalysed by D-glycero-beta-D-manno-heptose 1-phosphate adenylyltransferase: rfaE2 (IWH25_18795).
(5) ADP-D-glycero-beta-D-manno-heptose <=> ADP-L-glycero-beta-D-manno-heptose (R05176, EC 5.1.3.20). Catalysed by ADP-L-glycero-D-manno-heptose 6-epimerase: rfaD (IWH25_10060).

[Reaction sequence 27]
(1) L-Aspartate <=> Iminoaspartate. L-Aspartate + Oxygen <=> Iminoaspartate + Hydrogen peroxide (R00481, EC 1.4.3.16). Catalysed by L-aspartate oxidase: nadB (IWH25_13665).
(2) Iminoaspartate <=> Quinolinate. Quinolinate + 2 H2O + Orthophosphate <=> Iminoaspartate + Glycerone phosphate (R04292, EC 2.5.1.72). Catalysed by quinolinate synthase: nadA (IWH25_01170).
(3) Quinolinate <=> Nicotinate D-ribonucleotide. Nicotinate D-ribonucleotide + Diphosphate + CO2 <=> Quinolinate + 5-Phospho-alpha-D-ribose 1-diphosphate (R03348, EC 2.4.2.19). Catalysed by nicotinate-nucleotide pyrophosphorylase (carboxylating): IWH25_10335.
(4) Nicotinate D-ribonucleotide <=> Deamino-NAD+. ATP + Nicotinate D-ribonucleotide <=> Diphosphate + Deamino-NAD+ (R03005, EC 2.7.7.18). Catalysed by nicotinate-nucleotide adenylyltransferase: nadD (IWH25_01815).
(5) Deamino-NAD+ <=> NAD+. ATP + Deamino-NAD+ + L-Glutamine + H2O <=> AMP + Diphosphate + NAD+ + L-Glutamate (R00257, EC 6.3.5.1). Catalysed by NAD+ synthase (glutamine-hydrolysing): IWH25_15600.

[Reaction sequence 28]
(1) L-Valine <=> 3-Methyl-2-oxobutanoic acid. Reaction R01214 (IWH25_08150), as in step 5 of reaction sequence 5.
(2) 3-Methyl-2-oxobutanoic acid <=> 2-Dehydropantoate. 5,10-Methylenetetrahydrofolate + 3-Methyl-2-oxobutanoic acid + H2O <=> Tetrahydrofolate + 2-Dehydropantoate (R01226, EC 2.1.2.11). Catalysed by 3-methyl-2-oxobutanoate hydroxymethyltransferase: panB (IWH25_17810).
(3) 2-Dehydropantoate <=> (R)-Pantoate. (R)-Pantoate + NADP+ <=> 2-Dehydropantoate + NADPH + H+ (R02472, EC 1.1.1.169). Catalysed by 2-dehydropantoate 2-reductase: IWH25_11895.
(4) New starting compound: L-Aspartate <=> beta-Alanine. L-Aspartate <=> beta-Alanine + CO2 (R00489, EC 4.1.1.11). Catalysed by aspartate 1-decarboxylase: IWH25_17820.
(5) (R)-Pantoate + beta-Alanine <=> Pantothenate. ATP + (R)-Pantoate + beta-Alanine <=> AMP + Diphosphate + Pantothenate (R02473, EC 6.3.2.1). Catalysed by pantoate--beta-alanine ligase: IWH25_17815.

[Reaction sequence 29]
(1) Pantothenate <=> D-4'-Phosphopantothenate. ATP + Pantothenate <=> ADP + D-4'-Phosphopantothenate (R03018, EC 2.7.1.33). Catalysed by type III pantothenate kinase: IWH25_01135.
(2) D-4'-Phosphopantothenate <=> (R)-4'-Phosphopantothenoyl-L-cysteine. CTP + D-4'-Phosphopantothenate + L-Cysteine <=> CMP + Diphosphate + (R)-4'-Phosphopantothenoyl-L-cysteine (R04231, EC 6.3.2.5). Catalysed by phosphopantothenoylcysteine decarboxylase / phosphopantothenate---cysteine ligase: coaBC (IWH25_17565).
(3) (R)-4'-Phosphopantothenoyl-L-cysteine <=> Pantetheine 4'-phosphate. (R)-4'-Phosphopantothenoyl-L-cysteine <=> Pantetheine 4'-phosphate + CO2 (R03269, EC 4.1.1.36). Catalysed by phosphopantothenoylcysteine decarboxylase / phosphopantothenate---cysteine ligase: coaBC.
(4) Pantetheine 4'-phosphate <=> Dephospho-CoA. ATP + Pantetheine 4'-phosphate <=> Diphosphate + Dephospho-CoA (R03035, EC 2.7.7.3). Catalysed by pantetheine-phosphate adenylyltransferase: coaD (IWH25_01260).
(5) Dephospho-CoA <=> CoA. ATP + Dephospho-CoA <=> ADP + CoA (R00130, EC 2.7.1.24). Catalysed by dephospho-CoA kinase: IWH25_01085.

[Reaction sequence 30]
(1) Pimeloyl-[acyl-carrier protein] <=> 8-Amino-7-oxononanoate. Pimeloyl-[acyl-carrier protein] + L-Alanine <=> 8-Amino-7-oxononanoate + Acyl-carrier protein + CO2 (R10124, EC 2.3.1.47). Catalysed by 8-amino-7-oxononanoate synthase: bioF (IWH25_10515).
(2) New starting compound: Pimeloyl-CoA <=> 8-Amino-7-oxononanoate. Pimeloyl-CoA + L-Alanine <=> 8-Amino-7-oxononanoate + CoA + CO2 (R03210, EC 2.3.1.47). Catalysed by 8-amino-7-oxononanoate synthase: bioF.
(3) 8-Amino-7-oxononanoate <=> 7,8-Diaminononanoate. S-Adenosyl-L-methionine + 8-Amino-7-oxononanoate <=> S-Adenosyl-4-methylthio-2-oxobutanoate + 7,8-Diaminononanoate (R03231, EC 2.6.1.62). Catalysed by adenosylmethionine---8-amino-7-oxononanoate aminotransferase: IWH25_10520.
(4) 7,8-Diaminononanoate <=> Dethiobiotin. ATP + 7,8-Diaminononanoate + CO2 <=> ADP + Orthophosphate + Dethiobiotin (R03182, EC 6.3.3.3). Catalysed by dethiobiotin synthetase: bioD (IWH25_10500).
(5) Dethiobiotin <=> Biotin. Dethiobiotin + Sulfur donor + 2 S-Adenosyl-L-methionine + 2 e- + 2 H+ <=> Biotin + 2 L-Methionine + 2 5'-Deoxyadenosine (R01078, EC 2.8.1.6). Catalysed by biotin synthase: bioB (IWH25_07110).

[Reaction sequence 31]
(1) GTP <=> (8S)-3',8-Cyclo-7,8-dihydroguanosine 5'-triphosphate. GTP + S-Adenosyl-L-methionine + Reduced acceptor <=> (8S)-3',8-Cyclo-7,8-dihydroguanosine 5'-triphosphate + 5'-Deoxyadenosine + L-Methionine + Acceptor (R09394, EC 4.1.99.22). Catalysed by GTP 3',8-cyclase: moaA (IWH25_13785).
(2) (8S)-3',8-Cyclo-7,8-dihydroguanosine 5'-triphosphate <=> Precursor Z. (8S)-3',8-Cyclo-7,8-dihydroguanosine 5'-triphosphate + H2O <=> Precursor Z + Diphosphate (R11372, EC 4.6.1.17). Catalysed by cyclic pyranopterin monophosphate synthase: moaC (IWH25_17295).
(3) Precursor Z <=> Molybdopterin. Precursor Z + 2 Thiocarboxy-[sulfur-carrier protein] <=> Molybdopterin + 2 Sulfur-carrier protein (R09395, EC 2.8.1.12). Catalysed by molybdopterin synthase catalytic subunit: moaE (IWH25_14520).
(4) Molybdopterin <=> Adenylated molybdopterin. ATP + Molybdopterin <=> Diphosphate + Adenylated molybdopterin (R09726, EC 2.7.7.75). Catalysed by molybdopterin adenylyltransferase: mog (IWH25_06910).
(5) Adenylated molybdopterin <=> Molybdoenzyme molybdenum cofactor. Adenylated molybdopterin + Molybdate <=> Molybdoenzyme molybdenum cofactor + AMP + H2O (R09735, EC 2.10.1.1). Catalysed by molybdopterin molybdotransferase: IWH25_14530.

[Reaction sequence 32]
(1) IMP <=> N6-(1,2-Dicarboxyethyl)-AMP. GTP + IMP + L-Aspartate <=> GDP + Orthophosphate + N6-(1,2-Dicarboxyethyl)-AMP (R01135, EC 6.3.4.4). Catalysed by adenylosuccinate synthase: IWH25_14730.
(2) N6-(1,2-Dicarboxyethyl)-AMP <=> AMP. N6-(1,2-Dicarboxyethyl)-AMP <=> Fumarate + AMP (R01083, EC 4.3.2.2). Catalysed by adenylosuccinate lyase: purB.
(3) AMP <=> ADP. ATP + AMP <=> 2 ADP (R00127, EC 2.7.4.3). Catalysed by adenylate kinase: adk (IWH25_08765).
(4) ADP <=> ATP. ATP + NDP <=> ADP + Nucleoside triphosphate (R00331, EC 2.7.4.6). Catalysed by nucleoside-diphosphate kinase: ndk.

[Reaction sequence 33]
(1) D-Ribulose 5-phosphate <=> D-Arabinose 5-phosphate. D-Arabinose 5-phosphate <=> D-Ribulose 5-phosphate (R01530, EC 5.3.1.13). Catalysed by arabinose-5-phosphate isomerase: IWH25_07675.
(2) D-Arabinose 5-phosphate <=> 3-Deoxy-D-manno-octulosonate 8-phosphate. 3-Deoxy-D-manno-octulosonate 8-phosphate + Orthophosphate <=> Phosphoenolpyruvate + D-Arabinose 5-phosphate + H2O (R03254, EC 2.5.1.55). Catalysed by 2-dehydro-3-deoxyphosphooctonate aldolase (KDO 8-P synthase): kdsA (IWH25_14420).
(3) 3-Deoxy-D-manno-octulosonate 8-phosphate <=> 3-Deoxy-D-manno-octulosonate. 3-Deoxy-D-manno-octulosonate 8-phosphate + H2O <=> 3-Deoxy-D-manno-octulosonate + Orthophosphate (R03350, EC 3.1.3.45). Catalysed by 3-deoxy-D-manno-octulosonate 8-phosphate phosphatase (KDO 8-P phosphatase): IWH25_07670.
(4) 3-Deoxy-D-manno-octulosonate <=> CMP-3-deoxy-D-manno-octulosonate. CTP + 3-Deoxy-D-manno-octulosonate <=> Diphosphate + CMP-3-deoxy-D-manno-octulosonate (R03351, EC 2.7.7.38). Catalysed by 3-deoxy-manno-octulosonate cytidylyltransferase (CMP-KDO synthetase): kdsB (IWH25_08760).

[Reaction sequence 34]
(1) Glycine + Lipoylprotein <=> [Protein]-S8-aminomethyldihydrolipoyllysine + CO2 (R03425, EC 1.4.4.2). Catalysed by glycine cleavage system P protein (glycine dehydrogenase): gcvP (IWH25_12970).
(2) [Protein]-S8-aminomethyldihydrolipoyllysine + Tetrahydrofolate <=> Dihydrolipoylprotein + 5,10-Methylenetetrahydrofolate + Ammonia (R04125, EC 2.1.2.10). Catalysed by glycine cleavage system T protein (aminomethyltransferase): gcvT (IWH25_12980).
(3) Dihydrolipoylprotein <=> Lipoylprotein. Dihydrolipoylprotein + NAD+ <=> Lipoylprotein + NADH + H+ (R03815, EC 1.8.1.4). Catalysed by dihydrolipoyl dehydrogenase: lpdA.
(4) From the substrate of step 2: Glycine + Tetrahydrofolate <=> Ammonia + 5,10-Methylenetetrahydrofolate. Glycine + Tetrahydrofolate + NAD+ <=> 5,10-Methylenetetrahydrofolate + Ammonia + CO2 + NADH + H+ (R01221, EC 1.4.1.27). Catalysed by glycine cleavage system P protein (glycine dehydrogenase): gcvP; dihydrolipoyl dehydrogenase: lpdA; glycine cleavage system T protein (aminomethyltransferase): gcvT; glycine cleavage system H protein: IWH25_04815, gcvH (IWH25_12975).

[Reaction sequence 35]
(1) 3-Methyl-2-oxobutanoic acid + Acetyl-CoA <=> alpha-Isopropylmalate. alpha-Isopropylmalate + CoA <=> Acetyl-CoA + 3-Methyl-2-oxobutanoic acid + H2O (R01213, EC 2.3.3.13). Catalysed by 2-isopropylmalate synthase: leuA (IWH25_12420), IWH25_17200.
(2) alpha-Isopropylmalate => (2R,3S)-3-Isopropylmalate. alpha-Isopropylmalate <=> 2-Isopropylmaleate + H2O (R03968, EC 4.2.1.33). Catalysed by 3-isopropylmalate/(R)-2-methylmalate dehydratase large subunit: leuC (IWH25_16815); 3-isopropylmalate/(R)-2-methylmalate dehydratase small subunit: leuD (IWH25_16805). Then: (2R,3S)-3-Isopropylmalate <=> 2-Isopropylmaleate + H2O (R04001, EC 4.2.1.33). Catalysed by 3-isopropylmalate/(R)-2-methylmalate dehydratase large subunit: leuC; 3-isopropylmalate/(R)-2-methylmalate dehydratase small subunit: leuD.
(3) (2R,3S)-3-Isopropylmalate <=> 4-Methyl-2-oxopentanoate. (2R,3S)-3-Isopropylmalate + NAD+ <=> (2S)-2-Isopropyl-3-oxosuccinate + NADH + H+ (R04426, EC 1.1.1.85). Catalysed by 3-isopropylmalate dehydrogenase: leuB (IWH25_16800). Then: 4-Methyl-2-oxopentanoate + CO2 <=> (2S)-2-Isopropyl-3-oxosuccinate (R01652). Non-enzymatic.

[Reaction sequence 36 (genes listed for only part of it)]
(1) Acetyl-CoA <=> Malonyl-CoA. ATP + Acetyl-CoA + HCO3- <=> ADP + Orthophosphate + Malonyl-CoA (R00742, EC 6.4.1.2). Catalysed by acetyl-CoA carboxylase, biotin carboxylase subunit: accC (IWH25_01360); acetyl-CoA carboxylase carboxyl transferase subunit alpha: IWH25_14845; acetyl-CoA carboxylase carboxyl transferase subunit beta: IWH25_16760; acetyl-CoA carboxylase biotin carboxyl carrier protein: IWH25_01355.
(2) Malonyl-CoA <=> Malonyl-[acyl-carrier protein]. Malonyl-CoA + Acyl-carrier protein <=> CoA + Malonyl-[acyl-carrier protein] (R01626, EC 2.3.1.39). Catalysed by [acyl-carrier-protein] S-malonyltransferase: IWH25_02255, fabD (IWH25_13690).
(3) From the substrate of step 1: Acetyl-CoA <=> Acetyl-[acyl-carrier protein]. Reaction R01624. No gene is listed for this step.
(4) Acetyl-[acyl-carrier protein] + Malonyl-[acyl-carrier protein] <=> Acetoacetyl-[acp]. Reaction R04355 (IWH25_05200, IWH25_05255, fabF), as in step 1 of reaction sequence 1.
Alternative to steps 3-4: Acetyl-CoA + Malonyl-[acyl-carrier protein] <=> Acetoacetyl-[acp]. Acetyl-CoA + Malonyl-[acyl-carrier protein] <=> Acetoacetyl-[acp] + CoA + CO2 (R10707, EC 2.3.1.180). Catalysed by 3-oxoacyl-[acyl-carrier-protein] synthase III: IWH25_13695.

[Reaction sequence 37]
(1) D-Glucose 1-phosphate <=> dTDP-glucose. dTTP + D-Glucose 1-phosphate <=> Diphosphate + dTDP-glucose (R02328, EC 2.7.7.24). Catalysed by glucose-1-phosphate thymidylyltransferase: rfbA (IWH25_01560).
(2) dTDP-glucose <=> dTDP-4-oxo-6-deoxy-D-glucose. dTDP-glucose <=> dTDP-4-oxo-6-deoxy-D-glucose + H2O (R06513, EC 4.2.1.46). Catalysed by dTDP-glucose 4,6-dehydratase: rfbB (IWH25_01585).
(3) dTDP-4-oxo-6-deoxy-D-glucose <=> dTDP-4-dehydro-beta-L-rhamnose (R06514, EC 5.1.3.13). Catalysed by dTDP-4-dehydrorhamnose 3,5-epimerase: rfbC (IWH25_01555).
(4) dTDP-4-dehydro-beta-L-rhamnose <=> dTDP-L-rhamnose. dTDP-L-rhamnose + NADP+ <=> dTDP-4-dehydro-beta-L-rhamnose + NADPH + H+ (R02777, EC 1.1.1.133). Catalysed by dTDP-4-dehydrorhamnose reductase: rfbD (IWH25_01580).

[Reaction sequence 38]
(1) Octanoyl-[acp] <=> [Lipoyl-carrier protein E2]-N6-octanoyl-L-lysine. Octanoyl-[acp] + Lipoyl-carrier protein E2 <=> [Lipoyl-carrier protein E2]-N6-octanoyl-L-lysine + Acyl-carrier protein (R12427, EC 2.3.1.181). Catalysed by lipoyl(octanoyl) transferase: lipB (IWH25_03825).
(2) [Lipoyl-carrier protein E2]-N6-octanoyl-L-lysine <=> Enzyme N6-(dihydrolipoyl)lysine. [Lipoyl-carrier protein E2]-N6-octanoyl-L-lysine + [Fe-S] cluster scaffold protein carrying a [4Fe-4S]2+ cluster + 2 S-Adenosyl-L-methionine + 2 Reduced [2Fe-2S] ferredoxin + 8 H+ <=> Enzyme N6-(dihydrolipoyl)lysine + [Fe-S] cluster scaffold protein + 2 Hydrogen sulfide + 4 Fe2+ + 2 L-Methionine + 2 5'-Deoxyadenosine + 2 Oxidized [2Fe-2S] ferredoxin (R12423, EC 2.8.1.8). Catalysed by lipoyl synthase: lipA (IWH25_03830).
(3) From the substrate of step 1: Octanoyl-[acp] <=> [Glycine cleavage system H]-N6-octanoyl-L-lysine. Octanoyl-[acp] + Glycine cleavage system H <=> [Glycine cleavage system H]-N6-octanoyl-L-lysine + Acyl-carrier protein (R12428, EC 2.3.1.181). Catalysed by lipoyl(octanoyl) transferase: lipB.
(4) [Glycine cleavage system H]-N6-octanoyl-L-lysine <=> Dihydrolipoylprotein. [Glycine cleavage system H]-N6-octanoyl-L-lysine + [Fe-S] cluster scaffold protein carrying a [4Fe-4S]2+ cluster + 2 S-Adenosyl-L-methionine + 2 Reduced [2Fe-2S] ferredoxin + 8 H+ <=> Dihydrolipoylprotein + [Fe-S] cluster scaffold protein + 2 Hydrogen sulfide + 4 Fe2+ + 2 L-Methionine + 2 5'-Deoxyadenosine + 2 Oxidized [2Fe-2S] ferredoxin (R12424, EC 2.8.1.8). Catalysed by lipoyl synthase: lipA.

[Reaction sequence 39]
(1) Sedoheptulose 7-phosphate <=> D-glycero-alpha-D-manno-Heptose 7-phosphate (R09769, EC 5.3.1.28). Catalysed by D-sedoheptulose 7-phosphate isomerase: IWH25_01525, IWH25_18750.
(2) D-glycero-alpha-D-manno-Heptose 7-phosphate <=> D-glycero-alpha-D-manno-Heptose 1,7-bisphosphate. D-glycero-alpha-D-manno-Heptose 7-phosphate + ATP <=> D-glycero-alpha-D-manno-Heptose 1,7-bisphosphate + ADP (R09770, EC 2.7.1.168). Catalysed by D-glycero-alpha-D-manno-heptose-7-phosphate kinase: IWH25_01535.
(3) D-glycero-alpha-D-manno-Heptose 1,7-bisphosphate <=> D-glycero-alpha-D-manno-Heptose 1-phosphate. D-glycero-alpha-D-manno-Heptose 1,7-bisphosphate + H2O <=> D-glycero-alpha-D-manno-Heptose 1-phosphate + Orthophosphate (R09771, EC 3.1.3.83). Catalysed by D-glycero-D-manno-heptose 1,7-bisphosphate phosphatase: gmhB.
(4) D-glycero-alpha-D-manno-Heptose 1-phosphate <=> GDP-D-glycero-alpha-D-manno-heptose. D-glycero-alpha-D-manno-Heptose 1-phosphate + GTP <=> GDP-D-glycero-alpha-D-manno-heptose + Diphosphate (R09772, EC 2.7.7.71). Catalysed by D-glycero-alpha-D-manno-heptose 1-phosphate guanylyltransferase: IWH25_01540.

[Reaction sequence 40]
(1) 3-Phospho-D-glycerate <=> 3-Phosphonooxypyruvate. 3-Phospho-D-glycerate + NAD+ <=> 3-Phosphonooxypyruvate + NADH + H+ (R01513, EC 1.1.1.95). Catalysed by D-3-phosphoglycerate dehydrogenase / 2-oxoglutarate reductase: IWH25_16340.
(2) 3-Phosphonooxypyruvate <=> O-Phospho-L-serine. O-Phospho-L-serine + 2-Oxoglutarate <=> 3-Phosphonooxypyruvate + L-Glutamate (R04173, EC 2.6.1.52). Catalysed by phosphoserine aminotransferase: serC (IWH25_10010), serC (IWH25_15115).
(3) O-Phospho-L-serine <=> L-Serine. O-Phospho-L-serine + H2O <=> L-Serine + Orthophosphate (R00582, EC 3.1.3.3). Catalysed by phosphoserine phosphatase: serB (IWH25_12425); phosphoserine / homoserine phosphotransferase: thrH.

[Reaction sequence 41]
(1) Chorismate <=> Prephenate (R01715, EC 5.4.99.5). Catalysed by chorismate mutase / prephenate dehydratase: pheA (IWH25_10015).
(2) Prephenate <=> Phenylpyruvate. Prephenate <=> Phenylpyruvate + H2O + CO2 (R01373, EC 4.2.1.51). Catalysed by chorismate mutase / prephenate dehydratase: pheA.
(3) Phenylpyruvate <=> L-Phenylalanine. L-Phenylalanine + 2-Oxoglutarate <=> Phenylpyruvate + L-Glutamate (R00694, EC 2.6.1.57, 2.6.1.9). Catalysed by histidinol-phosphate aminotransferase: IWH25_10020, IWH25_18385; aromatic-amino-acid transaminase: IWH25_13760.

[Reaction sequence 42]
(1) Chorismate <=> Prephenate. Reaction R01715 (pheA), as in step 1 of reaction sequence 41.
(2) Prephenate <=> 3-(4-Hydroxyphenyl)pyruvate. Prephenate + NAD+ <=> 3-(4-Hydroxyphenyl)pyruvate + CO2 + NADH + H+ (R01728, EC 1.3.1.12). Catalysed by prephenate dehydrogenase: IWH25_10025.
(3) 3-(4-Hydroxyphenyl)pyruvate <=> L-Tyrosine. L-Tyrosine + 2-Oxoglutarate <=> 3-(4-Hydroxyphenyl)pyruvate + L-Glutamate (R00734, EC 2.6.1.57, 2.6.1.9). Catalysed by histidinol-phosphate aminotransferase: IWH25_10020, IWH25_18385; aromatic-amino-acid transaminase: IWH25_13760.

[Reaction sequence 43]
(1) L-Glutamate <=> L-Glutamyl 5-phosphate. ATP + L-Glutamate <=> ADP + L-Glutamyl 5-phosphate (R00239, EC 2.7.2.11). Catalysed by glutamate 5-kinase: IWH25_18535.
(2) L-Glutamyl 5-phosphate <=> L-Glutamate 5-semialdehyde. L-Glutamate 5-semialdehyde + Orthophosphate + NADP+ <=> L-Glutamyl 5-phosphate + NADPH + H+ (R03313, EC 1.2.1.41). Catalysed by glutamate-5-semialdehyde dehydrogenase: IWH25_00580.
(3) L-Glutamate 5-semialdehyde <=> (S)-1-Pyrroline-5-carboxylate. L-Glutamate 5-semialdehyde <=> (S)-1-Pyrroline-5-carboxylate + H2O (R03314). Non-enzymatic.
(4) (S)-1-Pyrroline-5-carboxylate <=> L-Proline. L-Proline + NADP+ <=> (S)-1-Pyrroline-5-carboxylate + NADPH + H+ (R01251, EC 1.5.1.2). Catalysed by pyrroline-5-carboxylate reductase: IWH25_02395, proC (IWH25_10555).

[Reaction sequence 44]
(1) Nitrate <=> Nitrite. Nitrite + Acceptor + H2O <=> Nitrate + Reduced acceptor (R00798, EC 1.7.99.-). Catalysed by assimilatory nitrate reductase catalytic subunit: IWH25_09400; nitrate reductase (cytochrome): napA (IWH25_04930); nitrate reductase (cytochrome), electron transfer subunit: IWH25_04945.
(2) Nitrite <=> Ammonia. Ammonia + 3 NAD+ + 2 H2O <=> Nitrite + 3 NADH + 3 H+ (R00787, EC 1.7.1.4). Catalysed by nitrite reductase [NAD(P)H] small subunit: IWH25_05015, nirD (IWH25_09420); nitrite reductase [NAD(P)H] large subunit: IWH25_05010, IWH25_09415. Alternatively: Ammonia + 3 NADP+ + 2 H2O <=> Nitrite + 3 NADPH + 3 H+ (R00789, EC 1.7.1.4). Catalysed by nitrite reductase [NAD(P)H] small subunit: IWH25_05015, nirD; nitrite reductase [NAD(P)H] large subunit: IWH25_05010, IWH25_09415.

[Reaction sequence 45]
(1) Phosphatidylethanolamine <=> Phosphatidyl-N-methylethanolamine. S-Adenosyl-L-methionine + Phosphatidylethanolamine <=> S-Adenosyl-L-homocysteine + Phosphatidyl-N-methylethanolamine (R02056, EC 2.1.1.17). Catalysed by phosphatidylethanolamine/phosphatidyl-N-methylethanolamine N-methyltransferase: IWH25_18585.
(2) Phosphatidyl-N-methylethanolamine <=> Phosphatidyl-N-dimethylethanolamine. S-Adenosyl-L-methionine + Phosphatidyl-N-methylethanolamine <=> S-Adenosyl-L-homocysteine + Phosphatidyl-N-dimethylethanolamine (R03424, EC 2.1.1.71). Catalysed by phosphatidylethanolamine/phosphatidyl-N-methylethanolamine N-methyltransferase: IWH25_18585.
(3) Phosphatidyl-N-dimethylethanolamine <=> Phosphatidylcholine. S-Adenosyl-L-methionine + Phosphatidyl-N-dimethylethanolamine <=> S-Adenosyl-L-homocysteine + Phosphatidylcholine (R01320, EC 2.1.1.71). Catalysed by phosphatidylethanolamine/phosphatidyl-N-methylethanolamine N-methyltransferase: IWH25_18585.

[Reaction sequence 46]
(1) Phosphatidate <=> CDP-diacylglycerol. CTP + Phosphatidate <=> Diphosphate + CDP-diacylglycerol (R01799, EC 2.7.7.41). Catalysed by phosphatidate cytidylyltransferase: IWH25_13140.
(2) CDP-diacylglycerol <=> Phosphatidylserine. CDP-diacylglycerol + L-Serine <=> CMP + Phosphatidylserine (R01800, EC 2.7.8.8). Catalysed by CDP-diacylglycerol---serine O-phosphatidyltransferase: pssA (IWH25_17205).
(3) Phosphatidylserine <=> Phosphatidylethanolamine. Phosphatidylserine <=> Phosphatidylethanolamine + CO2 (R02055, EC 4.1.1.65). Catalysed by phosphatidylserine decarboxylase: psd (IWH25_10795).

[Reaction sequence 47]
(1) Carbamoyl phosphate + L-Ornithine <=> L-Citrulline. Carbamoyl phosphate + L-Ornithine <=> Orthophosphate + L-Citrulline (R01398, EC 2.1.3.3). Catalysed by ornithine carbamoyltransferase: argF (IWH25_08815).
(2) L-Citrulline + L-Aspartate <=> N-(L-Arginino)succinate. ATP + L-Citrulline + L-Aspartate <=> AMP + Diphosphate + N-(L-Arginino)succinate (R01954, EC 6.3.4.5). Catalysed by argininosuccinate synthase: IWH25_08820.
(3) N-(L-Arginino)succinate <=> L-Arginine + Fumarate. N-(L-Arginino)succinate <=> Fumarate + L-Arginine (R01086, EC 4.3.2.1). Catalysed by argininosuccinate lyase: argH (IWH25_06785).

[Reaction sequence 48]
(1) D-Fructose 6-phosphate <=> D-Mannose 6-phosphate. D-Mannose 6-phosphate <=> D-Fructose 6-phosphate (R00772, EC 5.3.1.8). Catalysed by mannose-1-phosphate guanylyltransferase / mannose-6-phosphate isomerase: IWH25_01575.
(2) D-Mannose 6-phosphate <=> D-Mannose 1-phosphate (R01818, EC 5.4.2.8). Catalysed by phosphomannomutase / phosphoglucomutase: IWH25_08125.
(3) D-Mannose 1-phosphate <=> GDP-mannose. GTP + D-Mannose 1-phosphate <=> Diphosphate + GDP-mannose (R00885, EC 2.7.7.13). Catalysed by mannose-1-phosphate guanylyltransferase / mannose-6-phosphate isomerase: IWH25_01575.

[Reaction sequence 49]
(1) L-Serine <=> O-Acetyl-L-serine. L-Serine + Acetyl-CoA <=> O-Acetyl-L-serine + CoA (R00586, EC 2.3.1.30). Catalysed by serine O-acetyltransferase: cysE (IWH25_06415), cysE (IWH25_12340).
(2) O-Acetyl-L-serine + Hydrogen sulfide <=> L-Cysteine. O-Acetyl-L-serine + Hydrogen sulfide <=> L-Cysteine + Acetate (R00897, EC 2.5.1.47). Catalysed by cysteine synthase: cysK (IWH25_02945).

[Reaction sequence 50]
(1) L-Glutamate <=> gamma-L-Glutamyl-L-cysteine. ATP + L-Glutamate + L-Cysteine <=> ADP + Orthophosphate + gamma-L-Glutamyl-L-cysteine (R00894, EC 6.3.2.2). Catalysed by glutamate---cysteine ligase: gshA (IWH25_03665); glutamate---cysteine ligase / carboxylate-amine ligase: IWH25_06375.
(2) gamma-L-Glutamyl-L-cysteine <=> Glutathione. ATP + gamma-L-Glutamyl-L-cysteine + Glycine <=> ADP + Orthophosphate + Glutathione (R00497, EC 6.3.2.3). Catalysed by glutathione synthase: gshB (IWH25_03670).

[Reaction sequence 51]
(1) Acetyl-CoA <=> Acetyl phosphate. Acetyl-CoA + Orthophosphate <=> CoA + Acetyl phosphate (R00230, EC 2.3.1.8). Catalysed by phosphate acetyltransferase: IWH25_15920.
(2) Acetyl phosphate <=> Acetate. ATP + Acetate <=> ADP + Acetyl phosphate (R00315, EC 2.7.2.1). Catalysed by acetate kinase: IWH25_15925.

[Reaction sequence 52]
(1) L-Proline <=> (S)-1-Pyrroline-5-carboxylate. L-Proline + Quinone <=> (S)-1-Pyrroline-5-carboxylate + Hydroquinone (R01253, EC 1.5.5.2). Catalysed by RHH-type transcriptional regulator, proline utilization regulon repressor / proline dehydrogenase / delta 1-pyrroline-5-carboxylate dehydrogenase: putA (IWH25_02075), putA (IWH25_10565).
(2) (S)-1-Pyrroline-5-carboxylate <=> L-Glutamate 5-semialdehyde. L-Glutamate 5-semialdehyde <=> (S)-1-Pyrroline-5-carboxylate + H2O (R03314). Non-enzymatic.
(3) L-Glutamate 5-semialdehyde <=> L-Glutamate. L-Glutamate 5-semialdehyde + NADP+ + H2O <=> L-Glutamate + NADPH + H+ (R13148, EC 1.2.1.88). Catalysed by RHH-type transcriptional regulator, proline utilization regulon repressor / proline dehydrogenase / delta 1-pyrroline-5-carboxylate dehydrogenase: putA.

[Reaction sequence 53]
(1) GDP-mannose <=> GDP-4-dehydro-6-deoxy-D-mannose. GDP-mannose <=> GDP-4-dehydro-6-deoxy-D-mannose + H2O (R00888, EC 4.2.1.47). Catalysed by GDPmannose 4,6-dehydratase: gmd (IWH25_01570).
(2) GDP-4-dehydro-6-deoxy-D-mannose <=> GDP-L-fucose. GDP-L-fucose + NADP+ <=> GDP-4-dehydro-6-deoxy-D-mannose + NADPH + H+ (R05692, EC 1.1.1.271). Catalysed by GDP-L-fucose synthase: IWH25_01565.

[Reaction sequence 54 (genes listed for only part of it)]
(1) CO2 + D-Ribulose 1,5-bisphosphate <=> 3-Phospho-D-glycerate. Reaction R00024. No gene is listed for this step.
(2) 3-Phospho-D-glycerate <=> 3-Phospho-D-glyceroyl phosphate. Reaction R01512 (IWH25_00250), as in step 4 of reaction sequence 12.
(3) 3-Phospho-D-glyceroyl phosphate <=> D-Glyceraldehyde 3-phosphate. Reaction R01061 (gap), as in step 5 of reaction sequence 12.
(4) D-Glyceraldehyde 3-phosphate <=> Glycerone phosphate. Reaction R01015 (IWH25_16025), as in step 6 of reaction sequence 12.
(5) D-Glyceraldehyde 3-phosphate + Glycerone phosphate <=> D-Fructose 1,6-bisphosphate. Reaction R01068 (IWH25_00300), as in step 7 of reaction sequence 12.
(6) D-Fructose 1,6-bisphosphate <=> D-Fructose 6-phosphate. Reaction R00762 (IWH25_00210), as in step 8 of reaction sequence 12.
(7) D-Fructose 6-phosphate + D-Glyceraldehyde 3-phosphate <=> D-Erythrose 4-phosphate + D-Xylulose 5-phosphate (R01067, EC 2.2.1.1). Catalysed by transketolase: tkt (IWH25_00235), IWH25_09770, IWH25_09775.
(8) D-Erythrose 4-phosphate + Glycerone phosphate <=> Sedoheptulose 1,7-bisphosphate. Sedoheptulose 1,7-bisphosphate <=> Glycerone phosphate + D-Erythrose 4-phosphate (R01829, EC 4.1.2.13). Catalysed by fructose-bisphosphate aldolase, class II: IWH25_00300.
(9) From the product of step 7: D-Erythrose 4-phosphate + D-Fructose 6-phosphate <=> Sedoheptulose 7-phosphate + D-Glyceraldehyde 3-phosphate. Reaction R08575. No gene is listed for this step.
(10) From the product of step 8: Sedoheptulose 1,7-bisphosphate <=> Sedoheptulose 7-phosphate. Reaction R01845. No gene is listed for this step.
(11) Sedoheptulose 7-phosphate + D-Glyceraldehyde 3-phosphate <=> D-Ribose 5-phosphate + D-Xylulose 5-phosphate (R01641, EC 2.2.1.1). Catalysed by transketolase: tkt, IWH25_09770, IWH25_09775.
(12) D-Ribose 5-phosphate <=> D-Ribulose 5-phosphate (R01056, EC 5.3.1.6). Catalysed by ribose 5-phosphate isomerase A: rpiA (IWH25_00155).
(13) From the product of step 11: D-Xylulose 5-phosphate <=> D-Ribulose 5-phosphate. D-Ribulose 5-phosphate <=> D-Xylulose 5-phosphate (R01529, EC 5.1.3.1). Catalysed by ribulose-phosphate 3-epimerase: rpe (IWH25_18575).
(14) D-Ribulose 5-phosphate <=> D-Ribulose 1,5-bisphosphate. ATP + D-Ribulose 5-phosphate <=> ADP + D-Ribulose 1,5-bisphosphate (R01523, EC 2.7.1.19). Catalysed by phosphoribulokinase: IWH25_00215.

[Reaction sequence 55 (genes listed for only part of it)]
(1) Acetyl-CoA <=> Pyruvate. Reaction R01196 or R10866. No gene is listed for this step.
(2) Pyruvate <=> Phosphoenolpyruvate. ATP + Pyruvate + H2O <=> AMP + Phosphoenolpyruvate + Orthophosphate (R00199, EC 2.7.9.2). Catalysed by pyruvate, water dikinase: ppsA (IWH25_13260).
(3) Phosphoenolpyruvate <=> Oxaloacetate. Orthophosphate + Oxaloacetate <=> H2O + Phosphoenolpyruvate + CO2 (R00345, EC 4.1.1.31). Catalysed by phosphoenolpyruvate carboxylase: ppc (IWH25_13205).
Alternative to steps 2-3: Pyruvate <=> Oxaloacetate. ATP + Pyruvate + HCO3- <=> ADP + Orthophosphate + Oxaloacetate (R00344, EC 6.4.1.1). Catalysed by pyruvate carboxylase: IWH25_08465.
(4) Oxaloacetate <=> (S)-Malate. Reaction R00342 (IWH25_14955), as in step 10 of reaction sequence 4.
(5) (S)-Malate <=> Fumarate. Reaction R01082 (IWH25_11360, fumC), as in step 9 of reaction sequence 4.
(6) Fumarate <=> Succinate. Reaction R02164 (sdhA, IWH25_14930, sdhC, sdhD), as in step 8 of reaction sequence 4.
(7) Succinate <=> Succinyl-CoA. Reaction R00405 (sucD, sucC), as in step 7 of reaction sequence 4.
(8) Succinyl-CoA <=> 2-Oxoglutarate. Reaction R01197. No gene is listed for this step.
(9) 2-Oxoglutarate <=> Isocitrate. Reaction R00267 (icd, IWH25_17455), as in step 3 of reaction sequence 4.
(10) Isocitrate <=> cis-Aconitate. Reaction R01900 (IWH25_10615), as in step 2 of reaction sequence 4.
(11) cis-Aconitate <=> Citrate. Reaction R01325 (IWH25_10615), as in step 2 of reaction sequence 4.
(12) Citrate <=> (3S)-Citryl-CoA. Reaction R01322. No gene is listed for this step.
(13) (3S)-Citryl-CoA <=> Oxaloacetate + Acetyl-CoA. Reaction R00354. No gene is listed for this step.

[Reaction sequence 56]
(1) UDP-N-acetyl-alpha-D-glucosamine <=> UDP-3-O-(3-hydroxytetradecanoyl)-N-acetylglucosamine. (3R)-3-Hydroxytetradecanoyl-[acyl-carrier protein] + UDP-N-acetyl-alpha-D-glucosamine <=> Acyl-carrier protein + UDP-3-O-(3-hydroxytetradecanoyl)-N-acetylglucosamine (R04567, EC 2.3.1.129). Catalysed by UDP-N-acetylglucosamine acyltransferase: lpxA (IWH25_13175).
(2) UDP-3-O-(3-hydroxytetradecanoyl)-N-acetylglucosamine <=> UDP-3-O-(3-hydroxytetradecanoyl)-D-glucosamine. UDP-3-O-(3-hydroxytetradecanoyl)-N-acetylglucosamine + H2O <=> UDP-3-O-(3-hydroxytetradecanoyl)-D-glucosamine + Acetate (R04587, EC 3.5.1.108). Catalysed by UDP-3-O-[3-hydroxymyristoyl] N-acetylglucosamine deacetylase: IWH25_18620.
(3) UDP-3-O-(3-hydroxytetradecanoyl)-D-glucosamine <=> UDP-2,3-bis(3-hydroxytetradecanoyl)glucosamine. UDP-3-O-(3-hydroxytetradecanoyl)-D-glucosamine + (3R)-3-Hydroxytetradecanoyl-[acyl-carrier protein] <=> UDP-2,3-bis(3-hydroxytetradecanoyl)glucosamine + Acyl-carrier protein (R04550, EC 2.3.1.191). Catalysed by UDP-3-O-[3-hydroxymyristoyl] glucosamine N-acyltransferase: lpxD (IWH25_13165).

Name of this pathway: Metabolic pathways - Azospira restricta
KEGG pathway ares01100
